One subsystem of Gut microbiome atlas model msp_0032, a genome-scale metabolic model of Alistipes onderdonkii (metagenomic species pangenome msp_0032): 4 reactions.
The model file names no subsystems; reactions are grouped by the subsystem or pathway that their identifiers have in BiGG, VMH, KEGG or MetaCyc, so a group may be only a fragment of its pathway.

reaction | equation | compartment | EC | gene rule | PMID
octanoyl-[acp]:protein N6-octanoyltransferase | Octanoyl-ACP + Apoprotein => H+ + ACP + Protein N6-(octanoyl)lysine | cytosol | 2.3.1.181 | - | -
protein N6-(octanoyl)lysine:sulfur sulfurtransferase | 2 S-Adenosyl-L-methionine + 2 S + Protein N6-(octanoyl)lysine => 2 L-Methionine + 2 5'-Deoxyadenosine + Protein N6-(lipoyl)lysine | cytosol | 2.8.1.8 | - | -
ATP:lipoate adenylyltransferase | ATP + H+ + Lipoate <=> PPi + Lipoyl-AMP | cytosol | 2.7.7.63 | - | -
rxn07585 | Lipoyl-AMP + Apoprotein => AMP + H+ + Protein N6-(lipoyl)lysine | cytosol | 2.7.7.63 | - | -

Subsystem: Lipoic acid metabolism